One subsystem of Model Exported from COBRA Toolbox (Ampholyt/ppa-yli-comparison), a genome-scale metabolic model of Yarrowia lipolytica CLIB122: 11 reactions.

1. lignoceric acid transport, cell envelope-ER membrane
   lignoceric acid (m1501) <-> lignoceric acid (m1506)  (cytoplasm)

2. cerotic acid transport, cell envelope-ER membrane
   cerotic acid (m1503) <-> cerotic acid (m1507)  (cytoplasm)

3. zymosteryl palmitoleate transport, ER membrane-cell envelope
   zymosteryl palmitoleate (m248) <-> zymosteryl palmitoleate (m1595)  (cytoplasm)

4. zymosteryl oleate transport, ER membrane-cell envelope
   zymosteryl oleate (m242) <-> zymosteryl oleate (m1597)  (cytoplasm)

5. 1-phosphatidyl-1D-myo-inositol transport, ER membrane-cell envelope
   1-phosphatidyl-1D-myo-inositol (m1648) <-> 1-phosphatidyl-1D-myo-inositol (m1644)  (cytoplasm)

6. phosphatidylcholine transport, ER membrane-cell envelope
   phosphatidylcholine (m1632) <-> phosphatidylcholine (m1659)  (cytoplasm)

7. phosphatidylethanolamine transport, ER membrane-cell envelope
   phosphatidylethanolamine (m1633) <-> phosphatidylethanolamine (m1662)  (cytoplasm)

8. phosphatidyl-L-serine transport, ER membrane-cell envelope
   phosphatidyl-L-serine (m1631) <-> phosphatidyl-L-serine (m1665)  (cytoplasm)

9. phosphatidate transport, cell envelope-ER membrane
   phosphatidate (m1675) <-> phosphatidate (m378)  (cytoplasm)

10. 1-phosphatidyl-1D-myo-inositol 4-phosphate transport, cell envelope-ER membrane
   1-phosphatidyl-1D-myo-inositol 4-phosphate (m1645) <-> 1-phosphatidyl-1D-myo-inositol 4-phosphate (m1681)  (cytoplasm)

11. 1-phosphatidyl-1D-myo-inositol 4,5-bisphosphate transport, cell envelope-ER membrane
   1-phosphatidyl-1D-myo-inositol 4,5-bisphosphate (m1646) <-> 1-phosphatidyl-1D-myo-inositol 4,5-bisphosphate (m1684)  (cytoplasm)

Subsystem: Transport, ER membrane to cell envelope